One subsystem of 1952582.0 (lanl/friendlyNets), a genome-scale metabolic model of Porphyromonadaceae bacterium UBA4702: 10 reactions and 5 genes.
The model file names no subsystems; reactions are grouped by the subsystem or pathway that their identifiers have in BiGG, VMH, KEGG or MetaCyc, so a group may be only a fragment of its pathway.

1. D-ribulose 5-phosphate formate-lyase (L-3,4-dihydroxybutan-2-one 4-phosphate-forming), EC 4.1.99.12
   D-Ribulose5-phosphate => Formate + 3-4-dihydroxy-2-butanone4-phosphate + H+  (cytosol)
   Genes: MCI5626477.1

2. 5-amino-6-(D-ribitylamino)uracil butanedionetransferase, EC 2.5.1.78
   4--1-D-Ribitylamino-5-aminouracil + 3-4-dihydroxy-2-butanone4-phosphate => 6-7-Dimethyl-8--1-D-ribityllumazine + 2 H2O + Phosphate + H+  (cytosol)
   Genes: MCI5626429.1

3. 6,7-Dimethyl-8-(1-D-ribityl)lumazine:6,7-dimethyl-8-(1-D-ribityl)lumazine 2,3-butanediyltransferase, EC 2.5.1.9
   H+ + 2 6-7-Dimethyl-8--1-D-ribityllumazine => Riboflavin + 4--1-D-Ribitylamino-5-aminouracil  (cytosol)
   Genes: MCI5627268.1

4. ATP:riboflavin 5'-phosphotransferase, EC 2.7.1.26
   Riboflavin + ATP => FMN + ADP + H+  (cytosol)
   Genes: MCI5626548.1

5. ATP:FMN adenylyltransferase, EC 2.7.7.2
   ATP + FMN => PPi + FAD  (cytosol)
   Genes: MCI5626548.1

6. GTP 7,8-8,9-dihydrolase (diphosphate-forming), EC 3.5.4.25
   GTP + 3 H2O => 2,5-Diamino-6-(5'-phosphoribosylamino)-4-pyrimidineone + PPi + Formate + 3 H+  (cytosol)
   Genes: MCI5626477.1

7. 2,5-Diamino-6-hydroxy-4-(5-phosphoribosylamino)-pyrimidine 2-aminohydrolase, EC 3.5.4.26
   H2O + H+ + 2,5-Diamino-6-(5'-phosphoribosylamino)-4-pyrimidineone => 5-Amino-6--5-phosphoribosylaminouracil + NH3  (cytosol)
   Genes: MCI5627890.1

8. 5-amino-6-(5-phosphoribitylamino)uracil:NADP+ 1'-oxidoreductase, EC 1.1.1.193
   5-Amino-6--5-phosphoribitylaminouracil + NADP <=> NADPH + H+ + 5-Amino-6--5-phosphoribosylaminouracil  (cytosol)
   Genes: MCI5627890.1

9. 2,5-diamino-6-(5-phospho-D-ribitylamino)pyrimidin-4(3H)-one:NAD+ 1'-oxidoreductase, EC 1.1.1.302
   NADH + H+ + 2,5-Diamino-6-(5'-phosphoribosylamino)-4-pyrimidineone => NAD + 2,5-diamino-6-ribitylamino-4(3H)-pyrimidinone 5'-phosphate  (cytosol)

10. 2,5-diamino-6-ribitylamino-4(3H)-pyrimidinone 5'-phosphate deaminase, EC 3.5.4.-
   2,5-diamino-6-ribitylamino-4(3H)-pyrimidinone 5'-phosphate + H2O + H+ => NH3 + 5-Amino-6--5-phosphoribitylaminouracil  (cytosol)
   Genes: MCI5627890.1

Subsystem: Riboflavin metabolism